One subsystem of AGORA2 Escherichia coli DEC13E, a genome-scale metabolic model of Escherichia coli DEC13E, version 2.01: 3 reactions and 2 genes.

reaction | equation | compartment | EC | gene rule | PMID
3-oxoadipyl-CoA thiolase | CoA + 3-Oxoadipyl-CoA -> Acetyl-CoA + Succinyl-CoA | cytosol | 2.3.1.174 | - | -
1,2-dihydrodihydroxybenzoate dehydrogenase | cis-1,2-dihydroxycyclohexa-3,5-diene-1-carboxylate + NAD+ -> Catechol + CO2 + H+ + NADH | cytosol | 1.3.1.25 | WP_000347652.1 | -
benzoylformate carboxy-lyase | Benzoylformate + H+ <-> Benzaldehyde + CO2 | cytosol | - | BD77_RS13280 | -

Subsystem: Benzoate degradation